One subsystem of iexGF_MM_BT (opencobra/cobratoolbox), a genome-scale metabolic model of Bacteroides thetaiotaomicron VPI-5482: 42 reactions and 49 genes.

- 2 MMaccoa <=> MMcoa + MMaacoa in the cytosol. acetyl-CoA C-acetyltransferase, encoded by 224530.1.
- 2 MMaccoa <=> MMcoa + MMaacoa in the mitochondrion. acetyl-CoA C-acetyltransferase, mitochondrial, encoded by 110446.1 or 231086.1 or 97212.1.
- MMh + MMnadh + MMaacoa <=> MMnad + MM3hbcoa in the mitochondrion. 3-hydroxyacyl-CoA dehydrogenase (acetoacetyl-CoA) (mitochondria), encoded by 15107.1 or 231086.1 or 97212.1 or 15108.1.
- MM3hbcoa <=> MMh2o + MMb2coa in the mitochondrion. 3-hydroxyacyl-CoA dehydratase (3-hydroxybutanoyl-CoA) (mitochondria), encoded by 11992.1 or 231086.1 or 97212.1 or 93747.1.
- MMh2o + MMnad + MM5hoxindact => 2 MMh + MMnadh + MM5hoxindoa in the mitochondrion. 5-Hydroxyindoleacetaldehyde:NAD+ oxidoreductase (mito), encoded by 212647.1 or 11669.1 or 212647.2 or 72535.1.
- MMh + MMglutcoa + MMfad => MMco2 + MMb2coa + MMfadh2 in the mitochondrion. glutaryl-CoA dehydrogenase (mitochondria), encoded by 270076.1 or 270076.2.
- MMh2o + MMnad + MMid3acald => 2 MMh + MMnadh + MMind3ac in the mitochondrion. aldehyde dehydrogenase (indole-3-acetaldehyde, NAD), mitochondrial, encoded by 212647.1 or 11669.1 or 212647.2 or 72535.1.
- MMh + MMnadh + MMaacoa <=> MMnad + MM3hbcoa in the compartment x. 3-hydroxyacyl-CoA dehydrogenase (acetoacetyl-CoA) (peroxisome), encoded by 74147.1 or 15488.1.
- MM3hbcoa <=> MMh2o + MMb2coa in the compartment x. 3-hydroxyacyl-CoA dehydratase (3-hydroxybutanoyl-CoA) (perioxisome), encoded by 74147.1 or 51798.1.
- MMo2 + MMmelatn => MMfna5moxam in the cytosol. Melatonin:oxygen 2,3-dioxygenase (indole-decyclizing), encoded by 15930.1.
- MMo2 + MMthbpt + MMtrp-L => MM5htrp + MMthbpt4acam in the cytosol. L-Tryptophan,tetrahydrobiopterin:oxygen oxidoreductase (5-hydroxylating), encoded by 21990.1 or 216343.1.
- MMh + MM5htrp => MMco2 + MMsrtn in the cytosol. 5-Hydroxy-L-tryptophan decarboxy-lyase, encoded by 13195.1.
- MMh2o + MMo2 + MMsrtn => MMh2o2 + MMnh4 + MM5hoxindact in the cytosol. 5-Hydroxytryptamine:oxygen oxidoreductase(deaminating)(flavin-containing), encoded by 109731.1 or 17161.1.
- MMh2o + MMo2 + MM5hoxindact => MMh2o2 + MMh + MM5hoxindoa in the cytosol. 5-Hydroxyindoleacetaldehyde:oxygen oxidoreductase, encoded by 11761.1.
- MMh + MMhLkynr => MMco2 + MM3hxkynam in the cytosol. 3-Hydroxykynurenamine decarboxy-lyase, encoded by 13195.1.
- MMo2 + MM3hxkynam => MMh2o2 + MMnh4 + MM48dhoxquin in the cytosol. 3-Hydroxykynurenamine:oxygen oxidoreductase(deaminating)(flavin-containing), encoded by 109731.1 or 17161.1.
- MMh + MM5hxkyn => MMco2 + MM5hxkynam in the cytosol. 5-Hydroxykynurenamine decarboxy-lyase, encoded by 13195.1.
- MMo2 + MM5hxkynam => MMh2o2 + MMnh4 + MM46dhoxquin in the cytosol. 5-Hydroxykynurenamine:oxygen oxidoreductase(deaminating)(flavin-containing), encoded by 109731.1 or 17161.1.
- MMh2o + MMh + MMnadph + MMamuco => MMnh4 + MMnadp + MM2oxoadp in the cytosol. 2-aminomuconate reductase, no gene assigned.
- MMakg [mitochondrion] + MM2oxoadp [cytosol] <=> MMakg [cytosol] + MM2oxoadp [mitochondrion]. 2-oxoadipate shuttle (cytosol/mitochondria), encoded by 217593.1.
- MMakg + MMhLkynr => MM42A3HP24DB + MMglu-L in the cytosol. 3-Hydroxy-L-kynurenine:2-oxoglutarate aminotransferase, encoded by 23923.1 or 70266.1 or 23923.2.
- MMakg + MMLkynr => MMglu-L + MM4aphdob in the cytosol. L-Kynurenine:2-oxoglutarate aminotransferase, encoded by 23923.1 or 70266.1 or 23923.2.
- MM4aphdob => MMh2o + MMkynate in the cytosol. 4-(2-Aminophenyl)-2,4-dioxobutanoate dehydratase, no gene assigned.
- MMh2o + MMnad + MM5hoxindact => 2 MMh + MMnadh + MM5hoxindoa in the cytosol. 5-Hydroxyindoleacetaldehyde:NAD+ oxidoreductase, encoded by 19378.1 or 56752.1 or 110695.1 or 11668.1 or 11671.1 or 19378.2 or 19378.3.
- MMo2 + MMh + MMnadph + MMLkynr => MMh2o + MMnadp + MMhLkynr in the cytosol. kynurenine 3-monooxygenase, encoded by 98256.1.
- MMh2o + MMnad + MMid3acald => 2 MMh + MMnadh + MMind3ac in the cytosol. aldehyde dehydrogenase (indole-3-acetaldehyde, NAD), encoded by 19378.1 or 56752.1 or 110695.1 or 11668.1 or 11671.1 or 19378.2 or 19378.3.
- MMh + MMtrp-L => MMco2 + MMtrypta in the cytosol. L-Tryptophan decarboxy-lyase, encoded by 13195.1.
- MMh2o + MMo2 + MMtrypta => MMh2o2 + MMnh4 + MMid3acald in the cytosol. Tryptamine:oxygen oxidoreductase(deaminating)(flavin-containing), encoded by 109731.1 or 237940.1 or 17161.1 or 237940.2 or 76507.1.
- MMo2 + MMh + MMnadph + MMmelatn => MMh2o + MMnadp + MM6hoxmelatn in the cytosol. Melatonin:NADP oxidoreductase, encoded by 404195.1 or 13078.1 or 13077.1 or 13076.1.
- MMh2o + MMnad + MMam6sa => 2 MMh + MMnadh + MMamuco in the cytosol. aminomuconate-semialdehyde dehydrogenase, no gene assigned.
- MMh + MMcmusa => MMco2 + MMam6sa in the cytosol. picolinic acid decarboxylase, encoded by 266645.1.
- MMh2o + MMLfmkynr => MMh + MMfor + MMLkynr in the cytosol. N-Formyl-L-kynurenine amidohydrolase, no gene assigned.
- MMh2o + MMLkynr => MMh + MMala-L + MManth in the cytosol. kynureninase, encoded by 70789.1.
- MMh2o + MMhLkynr => MM3hanthrn + MMala-L in the cytosol. 3-Hydroxy-L-kynurenine hydrolase, encoded by 70789.1.
- MMo2 + MM3hanthrn => MMh + MMcmusa in the cytosol. 3-hydroxyanthranilate 3,4-dioxygenase, encoded by 107766.1.
- MMcmusa => MMh2o + MMh + MMquln in the cytosol. Quinolinate Synthase (Eukaryotic), no gene assigned.
- MMh2o + MMLfmkynr => MMh + MMala-L + MMnformanth in the cytosol. L-Formylkynurenine hydrolase, encoded by 70789.1.
- MMo2 + MMsrtn => MMf5hoxkyn in the cytosol. 5-Hydroxytryptamine:oxygen 2,3-dioxygenase (indole-decyclizing), encoded by 15930.1.
- MMsrtn + MMaccoa => MMh + MMcoa + MMNacsertn in the cytosol. Acetyl-CoA:aralkylamine N-acetyltransferase, encoded by 11298.1.
- MMamet + MMsrtn => MMh + MMahcys + MMnmthsrtn in the cytosol. S-Adenosyl-L-methionine:amine N-methyltransferase (srtn), encoded by 21743.1.
- MMo2 + MM5htrp => MM5hoxnfkyn in the cytosol. 5-Hydroxy-L-tryptophan:oxygen 2,3-dioxygenase (indole-decyclizing), encoded by 15930.1.
- MMo2 + MMtrp-L => MMLfmkynr in the cytosol. L-Tryptophan:oxygen 2,3-oxidoreductase (decyclizing), encoded by 56720.1.

Subsystem: Tryptophan metabolism